modelSCE_galactosidase (edkerk/pcSecYeastSpecies): Reactions with no subsystem (part 57 of 120)
Organism: Saccharomyces cerevisiae S288C
21264 reactions and 874 genes.

reaction | equation | compartment | EC | gene rule | PMID
MLCL (2-16:1, 3-16:1, 4-16:1):PC (1-16:0, 2-16:1) acyltransferase, mitochondrial membrane | cardiolipin (1-16:1, 2-16:1, 3-16:1, 4-16:1) + 1-acylglycerophosphocholine (16:0) → monolysocardiolipin (2-16:1, 3-16:1, 4-16:1) + phosphatidylcholine (1-16:0, 2-16:1) | mitochondrial membrane | - | TAZ1 | -
MLCL (2-16:1, 3-16:1, 4-16:1):PC (1-16:1, 2-16:1) acyltransferase, mitochondrial membrane | monolysocardiolipin (2-16:1, 3-16:1, 4-16:1) + phosphatidylcholine (1-16:1, 2-16:1) → cardiolipin (1-16:1, 2-16:1, 3-16:1, 4-16:1) + 1-acylglycerophosphocholine (16:1) | mitochondrial membrane | - | TAZ1 | -
MLCL (2-16:1, 3-16:1, 4-16:1):PC (1-16:1, 2-16:1) acyltransferase, mitochondrial membrane | cardiolipin (1-16:1, 2-16:1, 3-16:1, 4-16:1) + 1-acylglycerophosphocholine (16:1) → monolysocardiolipin (2-16:1, 3-16:1, 4-16:1) + phosphatidylcholine (1-16:1, 2-16:1) | mitochondrial membrane | - | TAZ1 | -
MLCL (2-16:1, 3-16:1, 4-16:1):PC (1-18:0, 2-16:1) acyltransferase, mitochondrial membrane | monolysocardiolipin (2-16:1, 3-16:1, 4-16:1) + phosphatidylcholine (1-18:0, 2-16:1) → cardiolipin (1-16:1, 2-16:1, 3-16:1, 4-16:1) + 1-acylglycerophosphocholine (18:0) | mitochondrial membrane | - | TAZ1 | -
MLCL (2-16:1, 3-16:1, 4-16:1):PC (1-18:0, 2-16:1) acyltransferase, mitochondrial membrane | cardiolipin (1-16:1, 2-16:1, 3-16:1, 4-16:1) + 1-acylglycerophosphocholine (18:0) → monolysocardiolipin (2-16:1, 3-16:1, 4-16:1) + phosphatidylcholine (1-18:0, 2-16:1) | mitochondrial membrane | - | TAZ1 | -
MLCL (2-16:1, 3-16:1, 4-16:1):PC (1-18:1, 2-16:1) acyltransferase, mitochondrial membrane | monolysocardiolipin (2-16:1, 3-16:1, 4-16:1) + phosphatidylcholine (1-18:1, 2-16:1) → cardiolipin (1-16:1, 2-16:1, 3-16:1, 4-16:1) + 1-acylglycerophosphocholine (18:1) | mitochondrial membrane | - | TAZ1 | -
MLCL (2-16:1, 3-16:1, 4-16:1):PC (1-18:1, 2-16:1) acyltransferase, mitochondrial membrane | cardiolipin (1-16:1, 2-16:1, 3-16:1, 4-16:1) + 1-acylglycerophosphocholine (18:1) → monolysocardiolipin (2-16:1, 3-16:1, 4-16:1) + phosphatidylcholine (1-18:1, 2-16:1) | mitochondrial membrane | - | TAZ1 | -
MLCL (2-16:1, 3-16:1, 4-16:1):PC (1-16:0, 2-18:1) acyltransferase, mitochondrial membrane | monolysocardiolipin (2-16:1, 3-16:1, 4-16:1) + phosphatidylcholine (1-16:0, 2-18:1) → cardiolipin (1-18:1, 2-16:1, 3-16:1, 4-16:1) + 1-acylglycerophosphocholine (16:0) | mitochondrial membrane | - | TAZ1 | -
MLCL (2-16:1, 3-16:1, 4-16:1):PC (1-16:1, 2-18:1) acyltransferase, mitochondrial membrane | cardiolipin (1-18:1, 2-16:1, 3-16:1, 4-16:1) + 1-acylglycerophosphocholine (16:1) → monolysocardiolipin (2-16:1, 3-16:1, 4-16:1) + phosphatidylcholine (1-16:1, 2-18:1) | mitochondrial membrane | - | TAZ1 | -
MLCL (2-16:1, 3-16:1, 4-16:1):PC (1-16:1, 2-18:1) acyltransferase, mitochondrial membrane | monolysocardiolipin (2-16:1, 3-16:1, 4-16:1) + phosphatidylcholine (1-16:1, 2-18:1) → cardiolipin (1-18:1, 2-16:1, 3-16:1, 4-16:1) + 1-acylglycerophosphocholine (16:1) | mitochondrial membrane | - | TAZ1 | -
MLCL (2-16:1, 3-16:1, 4-16:1):PC (1-18:0, 2-18:1) acyltransferase, mitochondrial membrane | cardiolipin (1-18:1, 2-16:1, 3-16:1, 4-16:1) + 1-acylglycerophosphocholine (18:0) → monolysocardiolipin (2-16:1, 3-16:1, 4-16:1) + phosphatidylcholine (1-18:0, 2-18:1) | mitochondrial membrane | - | TAZ1 | -
MLCL (2-16:1, 3-16:1, 4-16:1):PC (1-18:0, 2-18:1) acyltransferase, mitochondrial membrane | monolysocardiolipin (2-16:1, 3-16:1, 4-16:1) + phosphatidylcholine (1-18:0, 2-18:1) → cardiolipin (1-18:1, 2-16:1, 3-16:1, 4-16:1) + 1-acylglycerophosphocholine (18:0) | mitochondrial membrane | - | TAZ1 | -
MLCL (2-16:1, 3-16:1, 4-16:1):PC (1-18:1, 2-18:1) acyltransferase, mitochondrial membrane | cardiolipin (1-18:1, 2-16:1, 3-16:1, 4-16:1) + 1-acylglycerophosphocholine (18:1) → monolysocardiolipin (2-16:1, 3-16:1, 4-16:1) + phosphatidylcholine (1-18:1, 2-18:1) | mitochondrial membrane | - | TAZ1 | -
MLCL (2-16:1, 3-16:1, 4-16:1):PC (1-18:1, 2-18:1) acyltransferase, mitochondrial membrane | monolysocardiolipin (2-16:1, 3-16:1, 4-16:1) + phosphatidylcholine (1-18:1, 2-18:1) → cardiolipin (1-18:1, 2-16:1, 3-16:1, 4-16:1) + 1-acylglycerophosphocholine (18:1) | mitochondrial membrane | - | TAZ1 | -
MLCL (1-18:1, 2-16:1, 4-16:1):PC (1-16:0, 2-16:1) acyltransferase, mitochondrial membrane | cardiolipin (1-18:1, 2-16:1, 3-16:1, 4-16:1) + 1-acylglycerophosphocholine (16:0) → monolysocardiolipin (1-18:1, 2-16:1, 4-16:1) + phosphatidylcholine (1-16:0, 2-16:1) | mitochondrial membrane | - | TAZ1 | -
MLCL (1-18:1, 2-16:1, 4-16:1):PC (1-16:1, 2-16:1) acyltransferase, mitochondrial membrane | monolysocardiolipin (1-18:1, 2-16:1, 4-16:1) + phosphatidylcholine (1-16:1, 2-16:1) → cardiolipin (1-18:1, 2-16:1, 3-16:1, 4-16:1) + 1-acylglycerophosphocholine (16:1) | mitochondrial membrane | - | TAZ1 | -
MLCL (1-18:1, 2-16:1, 4-16:1):PC (1-16:1, 2-16:1) acyltransferase, mitochondrial membrane | cardiolipin (1-18:1, 2-16:1, 3-16:1, 4-16:1) + 1-acylglycerophosphocholine (16:1) → monolysocardiolipin (1-18:1, 2-16:1, 4-16:1) + phosphatidylcholine (1-16:1, 2-16:1) | mitochondrial membrane | - | TAZ1 | -
MLCL (1-18:1, 2-16:1, 4-16:1):PC (1-18:0, 2-16:1) acyltransferase, mitochondrial membrane | monolysocardiolipin (1-18:1, 2-16:1, 4-16:1) + phosphatidylcholine (1-18:0, 2-16:1) → cardiolipin (1-18:1, 2-16:1, 3-16:1, 4-16:1) + 1-acylglycerophosphocholine (18:0) | mitochondrial membrane | - | TAZ1 | -
MLCL (1-18:1, 2-16:1, 4-16:1):PC (1-18:0, 2-16:1) acyltransferase, mitochondrial membrane | cardiolipin (1-18:1, 2-16:1, 3-16:1, 4-16:1) + 1-acylglycerophosphocholine (18:0) → monolysocardiolipin (1-18:1, 2-16:1, 4-16:1) + phosphatidylcholine (1-18:0, 2-16:1) | mitochondrial membrane | - | TAZ1 | -
MLCL (1-18:1, 2-16:1, 4-16:1):PC (1-18:1, 2-16:1) acyltransferase, mitochondrial membrane | monolysocardiolipin (1-18:1, 2-16:1, 4-16:1) + phosphatidylcholine (1-18:1, 2-16:1) → cardiolipin (1-18:1, 2-16:1, 3-16:1, 4-16:1) + 1-acylglycerophosphocholine (18:1) | mitochondrial membrane | - | TAZ1 | -
MLCL (1-18:1, 2-16:1, 4-16:1):PC (1-18:1, 2-16:1) acyltransferase, mitochondrial membrane | cardiolipin (1-18:1, 2-16:1, 3-16:1, 4-16:1) + 1-acylglycerophosphocholine (18:1) → monolysocardiolipin (1-18:1, 2-16:1, 4-16:1) + phosphatidylcholine (1-18:1, 2-16:1) | mitochondrial membrane | - | TAZ1 | -
MLCL (1-18:1, 2-16:1, 4-16:1):PC (1-16:0, 2-18:1) acyltransferase, mitochondrial membrane | monolysocardiolipin (1-18:1, 2-16:1, 4-16:1) + phosphatidylcholine (1-16:0, 2-18:1) → cardiolipin (1-18:1, 2-16:1, 3-18:1, 4-16:1) + 1-acylglycerophosphocholine (16:0) | mitochondrial membrane | - | TAZ1 | -
MLCL (2-16:1, 3-18:1, 4-16:1):PC (1-16:0, 2-18:1) acyltransferase, mitochondrial membrane | cardiolipin (1-18:1, 2-16:1, 3-18:1, 4-16:1) + 1-acylglycerophosphocholine (16:0) → monolysocardiolipin (2-16:1, 3-18:1, 4-16:1) + phosphatidylcholine (1-16:0, 2-18:1) | mitochondrial membrane | - | TAZ1 | -
MLCL (2-16:1, 3-18:1, 4-16:1):PC (1-16:0, 2-16:1) acyltransferase, mitochondrial membrane | monolysocardiolipin (2-16:1, 3-18:1, 4-16:1) + phosphatidylcholine (1-16:0, 2-16:1) → cardiolipin (1-16:1, 2-16:1, 3-18:1, 4-16:1) + 1-acylglycerophosphocholine (16:0) | mitochondrial membrane | - | TAZ1 | -
MLCL (2-16:1, 3-18:1, 4-16:1):PC (1-16:0, 2-16:1) acyltransferase, mitochondrial membrane | cardiolipin (1-16:1, 2-16:1, 3-18:1, 4-16:1) + 1-acylglycerophosphocholine (16:0) → monolysocardiolipin (2-16:1, 3-18:1, 4-16:1) + phosphatidylcholine (1-16:0, 2-16:1) | mitochondrial membrane | - | TAZ1 | -
MLCL (2-16:1, 3-18:1, 4-16:1):PC (1-16:1, 2-16:1) acyltransferase, mitochondrial membrane | monolysocardiolipin (2-16:1, 3-18:1, 4-16:1) + phosphatidylcholine (1-16:1, 2-16:1) → cardiolipin (1-16:1, 2-16:1, 3-18:1, 4-16:1) + 1-acylglycerophosphocholine (16:1) | mitochondrial membrane | - | TAZ1 | -
MLCL (2-16:1, 3-18:1, 4-16:1):PC (1-16:1, 2-16:1) acyltransferase, mitochondrial membrane | cardiolipin (1-16:1, 2-16:1, 3-18:1, 4-16:1) + 1-acylglycerophosphocholine (16:1) → monolysocardiolipin (2-16:1, 3-18:1, 4-16:1) + phosphatidylcholine (1-16:1, 2-16:1) | mitochondrial membrane | - | TAZ1 | -
MLCL (2-16:1, 3-18:1, 4-16:1):PC (1-18:0, 2-16:1) acyltransferase, mitochondrial membrane | monolysocardiolipin (2-16:1, 3-18:1, 4-16:1) + phosphatidylcholine (1-18:0, 2-16:1) → cardiolipin (1-16:1, 2-16:1, 3-18:1, 4-16:1) + 1-acylglycerophosphocholine (18:0) | mitochondrial membrane | - | TAZ1 | -
MLCL (2-16:1, 3-18:1, 4-16:1):PC (1-18:0, 2-16:1) acyltransferase, mitochondrial membrane | cardiolipin (1-16:1, 2-16:1, 3-18:1, 4-16:1) + 1-acylglycerophosphocholine (18:0) → monolysocardiolipin (2-16:1, 3-18:1, 4-16:1) + phosphatidylcholine (1-18:0, 2-16:1) | mitochondrial membrane | - | TAZ1 | -
MLCL (2-16:1, 3-18:1, 4-16:1):PC (1-18:1, 2-16:1) acyltransferase, mitochondrial membrane | monolysocardiolipin (2-16:1, 3-18:1, 4-16:1) + phosphatidylcholine (1-18:1, 2-16:1) → cardiolipin (1-16:1, 2-16:1, 3-18:1, 4-16:1) + 1-acylglycerophosphocholine (18:1) | mitochondrial membrane | - | TAZ1 | -
MLCL (2-16:1, 3-18:1, 4-16:1):PC (1-18:1, 2-16:1) acyltransferase, mitochondrial membrane | cardiolipin (1-16:1, 2-16:1, 3-18:1, 4-16:1) + 1-acylglycerophosphocholine (18:1) → monolysocardiolipin (2-16:1, 3-18:1, 4-16:1) + phosphatidylcholine (1-18:1, 2-16:1) | mitochondrial membrane | - | TAZ1 | -
MLCL (2-16:1, 3-18:1, 4-16:1):PC (1-16:0, 2-18:1) acyltransferase, mitochondrial membrane | monolysocardiolipin (2-16:1, 3-18:1, 4-16:1) + phosphatidylcholine (1-16:0, 2-18:1) → cardiolipin (1-18:1, 2-16:1, 3-18:1, 4-16:1) + 1-acylglycerophosphocholine (16:0) | mitochondrial membrane | - | TAZ1 | -
MLCL (2-16:1, 3-18:1, 4-16:1):PC (1-16:1, 2-18:1) acyltransferase, mitochondrial membrane | cardiolipin (1-18:1, 2-16:1, 3-18:1, 4-16:1) + 1-acylglycerophosphocholine (16:1) → monolysocardiolipin (2-16:1, 3-18:1, 4-16:1) + phosphatidylcholine (1-16:1, 2-18:1) | mitochondrial membrane | - | TAZ1 | -
MLCL (2-16:1, 3-18:1, 4-16:1):PC (1-16:1, 2-18:1) acyltransferase, mitochondrial membrane | monolysocardiolipin (2-16:1, 3-18:1, 4-16:1) + phosphatidylcholine (1-16:1, 2-18:1) → cardiolipin (1-18:1, 2-16:1, 3-18:1, 4-16:1) + 1-acylglycerophosphocholine (16:1) | mitochondrial membrane | - | TAZ1 | -
MLCL (2-16:1, 3-18:1, 4-16:1):PC (1-18:0, 2-18:1) acyltransferase, mitochondrial membrane | cardiolipin (1-18:1, 2-16:1, 3-18:1, 4-16:1) + 1-acylglycerophosphocholine (18:0) → monolysocardiolipin (2-16:1, 3-18:1, 4-16:1) + phosphatidylcholine (1-18:0, 2-18:1) | mitochondrial membrane | - | TAZ1 | -
MLCL (2-16:1, 3-18:1, 4-16:1):PC (1-18:0, 2-18:1) acyltransferase, mitochondrial membrane | monolysocardiolipin (2-16:1, 3-18:1, 4-16:1) + phosphatidylcholine (1-18:0, 2-18:1) → cardiolipin (1-18:1, 2-16:1, 3-18:1, 4-16:1) + 1-acylglycerophosphocholine (18:0) | mitochondrial membrane | - | TAZ1 | -
MLCL (2-16:1, 3-18:1, 4-16:1):PC (1-18:1, 2-18:1) acyltransferase, mitochondrial membrane | cardiolipin (1-18:1, 2-16:1, 3-18:1, 4-16:1) + 1-acylglycerophosphocholine (18:1) → monolysocardiolipin (2-16:1, 3-18:1, 4-16:1) + phosphatidylcholine (1-18:1, 2-18:1) | mitochondrial membrane | - | TAZ1 | -
MLCL (2-16:1, 3-18:1, 4-16:1):PC (1-18:1, 2-18:1) acyltransferase, mitochondrial membrane | monolysocardiolipin (2-16:1, 3-18:1, 4-16:1) + phosphatidylcholine (1-18:1, 2-18:1) → cardiolipin (1-18:1, 2-16:1, 3-18:1, 4-16:1) + 1-acylglycerophosphocholine (18:1) | mitochondrial membrane | - | TAZ1 | -
MLCL (1-18:1, 2-16:1, 4-16:1):PC (1-16:0, 2-18:1) acyltransferase, mitochondrial membrane | cardiolipin (1-18:1, 2-16:1, 3-18:1, 4-16:1) + 1-acylglycerophosphocholine (16:0) → monolysocardiolipin (1-18:1, 2-16:1, 4-16:1) + phosphatidylcholine (1-16:0, 2-18:1) | mitochondrial membrane | - | TAZ1 | -
MLCL (1-18:1, 2-16:1, 4-16:1):PC (1-16:1, 2-18:1) acyltransferase, mitochondrial membrane | monolysocardiolipin (1-18:1, 2-16:1, 4-16:1) + phosphatidylcholine (1-16:1, 2-18:1) → cardiolipin (1-18:1, 2-16:1, 3-18:1, 4-16:1) + 1-acylglycerophosphocholine (16:1) | mitochondrial membrane | - | TAZ1 | -
MLCL (1-18:1, 2-16:1, 4-16:1):PC (1-16:1, 2-18:1) acyltransferase, mitochondrial membrane | cardiolipin (1-18:1, 2-16:1, 3-18:1, 4-16:1) + 1-acylglycerophosphocholine (16:1) → monolysocardiolipin (1-18:1, 2-16:1, 4-16:1) + phosphatidylcholine (1-16:1, 2-18:1) | mitochondrial membrane | - | TAZ1 | -
MLCL (1-18:1, 2-16:1, 4-16:1):PC (1-18:0, 2-18:1) acyltransferase, mitochondrial membrane | monolysocardiolipin (1-18:1, 2-16:1, 4-16:1) + phosphatidylcholine (1-18:0, 2-18:1) → cardiolipin (1-18:1, 2-16:1, 3-18:1, 4-16:1) + 1-acylglycerophosphocholine (18:0) | mitochondrial membrane | - | TAZ1 | -
MLCL (1-18:1, 2-16:1, 4-16:1):PC (1-18:0, 2-18:1) acyltransferase, mitochondrial membrane | cardiolipin (1-18:1, 2-16:1, 3-18:1, 4-16:1) + 1-acylglycerophosphocholine (18:0) → monolysocardiolipin (1-18:1, 2-16:1, 4-16:1) + phosphatidylcholine (1-18:0, 2-18:1) | mitochondrial membrane | - | TAZ1 | -
MLCL (1-18:1, 2-16:1, 4-16:1):PC (1-18:1, 2-18:1) acyltransferase, mitochondrial membrane | monolysocardiolipin (1-18:1, 2-16:1, 4-16:1) + phosphatidylcholine (1-18:1, 2-18:1) → cardiolipin (1-18:1, 2-16:1, 3-18:1, 4-16:1) + 1-acylglycerophosphocholine (18:1) | mitochondrial membrane | - | TAZ1 | -
MLCL (1-18:1, 2-16:1, 4-16:1):PC (1-18:1, 2-18:1) acyltransferase, mitochondrial membrane | cardiolipin (1-18:1, 2-16:1, 3-18:1, 4-16:1) + 1-acylglycerophosphocholine (18:1) → monolysocardiolipin (1-18:1, 2-16:1, 4-16:1) + phosphatidylcholine (1-18:1, 2-18:1) | mitochondrial membrane | - | TAZ1 | -
MLCL (2-16:1, 3-18:0, 4-16:1):PC (1-18:1, 2-18:1) acyltransferase, mitochondrial membrane | monolysocardiolipin (2-16:1, 3-18:0, 4-16:1) + phosphatidylcholine (1-18:1, 2-18:1) → cardiolipin (1-18:1, 2-16:1, 3-18:0, 4-16:1) + 1-acylglycerophosphocholine (18:1) | mitochondrial membrane | - | TAZ1 | -
CL (1-18:1, 2-16:1, 3-18:0, 4-16:1) phospholipase (3-position), mitochondrial membrane | H2O + cardiolipin (1-18:1, 2-16:1, 3-18:0, 4-16:1) → H+ + stearate + monolysocardiolipin (1-18:1, 2-16:1, 4-16:1) | mitochondrial membrane | - | CLD1 | -
MLCL (2-16:1, 3-18:0, 4-16:1):PC (1-16:0, 2-18:1) acyltransferase, mitochondrial membrane | cardiolipin (1-18:1, 2-16:1, 3-18:0, 4-16:1) + 1-acylglycerophosphocholine (16:0) → monolysocardiolipin (2-16:1, 3-18:0, 4-16:1) + phosphatidylcholine (1-16:0, 2-18:1) | mitochondrial membrane | - | TAZ1 | -
MLCL (2-16:1, 3-18:0, 4-16:1):PC (1-16:0, 2-16:1) acyltransferase, mitochondrial membrane | monolysocardiolipin (2-16:1, 3-18:0, 4-16:1) + phosphatidylcholine (1-16:0, 2-16:1) → cardiolipin (1-16:1, 2-16:1, 3-18:0, 4-16:1) + 1-acylglycerophosphocholine (16:0) | mitochondrial membrane | - | TAZ1 | -
CL (1-16:1, 2-16:1, 3-18:0, 4-16:1) phospholipase (3-position), mitochondrial membrane | H2O + cardiolipin (1-16:1, 2-16:1, 3-18:0, 4-16:1) → H+ + stearate + monolysocardiolipin (1-16:1, 2-16:1, 4-16:1) | mitochondrial membrane | - | CLD1 | -
MLCL (1-16:1, 2-16:1, 4-16:1):PC (1-16:0, 2-16:1) acyltransferase, mitochondrial membrane | monolysocardiolipin (1-16:1, 2-16:1, 4-16:1) + phosphatidylcholine (1-16:0, 2-16:1) → cardiolipin (1-16:1, 2-16:1, 3-16:1, 4-16:1) + 1-acylglycerophosphocholine (16:0) | mitochondrial membrane | - | TAZ1 | -
MLCL (1-16:1, 2-16:1, 4-16:1):PC (1-16:0, 2-16:1) acyltransferase, mitochondrial membrane | cardiolipin (1-16:1, 2-16:1, 3-16:1, 4-16:1) + 1-acylglycerophosphocholine (16:0) → monolysocardiolipin (1-16:1, 2-16:1, 4-16:1) + phosphatidylcholine (1-16:0, 2-16:1) | mitochondrial membrane | - | TAZ1 | -
MLCL (1-16:1, 2-16:1, 4-16:1):PC (1-16:1, 2-16:1) acyltransferase, mitochondrial membrane | monolysocardiolipin (1-16:1, 2-16:1, 4-16:1) + phosphatidylcholine (1-16:1, 2-16:1) → cardiolipin (1-16:1, 2-16:1, 3-16:1, 4-16:1) + 1-acylglycerophosphocholine (16:1) | mitochondrial membrane | - | TAZ1 | -
MLCL (1-16:1, 2-16:1, 4-16:1):PC (1-16:1, 2-16:1) acyltransferase, mitochondrial membrane | cardiolipin (1-16:1, 2-16:1, 3-16:1, 4-16:1) + 1-acylglycerophosphocholine (16:1) → monolysocardiolipin (1-16:1, 2-16:1, 4-16:1) + phosphatidylcholine (1-16:1, 2-16:1) | mitochondrial membrane | - | TAZ1 | -
MLCL (1-16:1, 2-16:1, 4-16:1):PC (1-18:0, 2-16:1) acyltransferase, mitochondrial membrane | monolysocardiolipin (1-16:1, 2-16:1, 4-16:1) + phosphatidylcholine (1-18:0, 2-16:1) → cardiolipin (1-16:1, 2-16:1, 3-16:1, 4-16:1) + 1-acylglycerophosphocholine (18:0) | mitochondrial membrane | - | TAZ1 | -
MLCL (1-16:1, 2-16:1, 4-16:1):PC (1-18:0, 2-16:1) acyltransferase, mitochondrial membrane | cardiolipin (1-16:1, 2-16:1, 3-16:1, 4-16:1) + 1-acylglycerophosphocholine (18:0) → monolysocardiolipin (1-16:1, 2-16:1, 4-16:1) + phosphatidylcholine (1-18:0, 2-16:1) | mitochondrial membrane | - | TAZ1 | -
MLCL (1-16:1, 2-16:1, 4-16:1):PC (1-18:1, 2-16:1) acyltransferase, mitochondrial membrane | monolysocardiolipin (1-16:1, 2-16:1, 4-16:1) + phosphatidylcholine (1-18:1, 2-16:1) → cardiolipin (1-16:1, 2-16:1, 3-16:1, 4-16:1) + 1-acylglycerophosphocholine (18:1) | mitochondrial membrane | - | TAZ1 | -
MLCL (1-16:1, 2-16:1, 4-16:1):PC (1-18:1, 2-16:1) acyltransferase, mitochondrial membrane | cardiolipin (1-16:1, 2-16:1, 3-16:1, 4-16:1) + 1-acylglycerophosphocholine (18:1) → monolysocardiolipin (1-16:1, 2-16:1, 4-16:1) + phosphatidylcholine (1-18:1, 2-16:1) | mitochondrial membrane | - | TAZ1 | -
MLCL (1-16:1, 2-16:1, 4-16:1):PC (1-16:0, 2-18:1) acyltransferase, mitochondrial membrane | monolysocardiolipin (1-16:1, 2-16:1, 4-16:1) + phosphatidylcholine (1-16:0, 2-18:1) → cardiolipin (1-16:1, 2-16:1, 3-18:1, 4-16:1) + 1-acylglycerophosphocholine (16:0) | mitochondrial membrane | - | TAZ1 | -
MLCL (1-16:1, 2-16:1, 4-16:1):PC (1-16:0, 2-18:1) acyltransferase, mitochondrial membrane | cardiolipin (1-16:1, 2-16:1, 3-18:1, 4-16:1) + 1-acylglycerophosphocholine (16:0) → monolysocardiolipin (1-16:1, 2-16:1, 4-16:1) + phosphatidylcholine (1-16:0, 2-18:1) | mitochondrial membrane | - | TAZ1 | -
MLCL (1-16:1, 2-16:1, 4-16:1):PC (1-16:1, 2-18:1) acyltransferase, mitochondrial membrane | monolysocardiolipin (1-16:1, 2-16:1, 4-16:1) + phosphatidylcholine (1-16:1, 2-18:1) → cardiolipin (1-16:1, 2-16:1, 3-18:1, 4-16:1) + 1-acylglycerophosphocholine (16:1) | mitochondrial membrane | - | TAZ1 | -
MLCL (1-16:1, 2-16:1, 4-16:1):PC (1-16:1, 2-18:1) acyltransferase, mitochondrial membrane | cardiolipin (1-16:1, 2-16:1, 3-18:1, 4-16:1) + 1-acylglycerophosphocholine (16:1) → monolysocardiolipin (1-16:1, 2-16:1, 4-16:1) + phosphatidylcholine (1-16:1, 2-18:1) | mitochondrial membrane | - | TAZ1 | -
MLCL (1-16:1, 2-16:1, 4-16:1):PC (1-18:0, 2-18:1) acyltransferase, mitochondrial membrane | monolysocardiolipin (1-16:1, 2-16:1, 4-16:1) + phosphatidylcholine (1-18:0, 2-18:1) → cardiolipin (1-16:1, 2-16:1, 3-18:1, 4-16:1) + 1-acylglycerophosphocholine (18:0) | mitochondrial membrane | - | TAZ1 | -
MLCL (1-16:1, 2-16:1, 4-16:1):PC (1-18:0, 2-18:1) acyltransferase, mitochondrial membrane | cardiolipin (1-16:1, 2-16:1, 3-18:1, 4-16:1) + 1-acylglycerophosphocholine (18:0) → monolysocardiolipin (1-16:1, 2-16:1, 4-16:1) + phosphatidylcholine (1-18:0, 2-18:1) | mitochondrial membrane | - | TAZ1 | -
MLCL (1-16:1, 2-16:1, 4-16:1):PC (1-18:1, 2-18:1) acyltransferase, mitochondrial membrane | monolysocardiolipin (1-16:1, 2-16:1, 4-16:1) + phosphatidylcholine (1-18:1, 2-18:1) → cardiolipin (1-16:1, 2-16:1, 3-18:1, 4-16:1) + 1-acylglycerophosphocholine (18:1) | mitochondrial membrane | - | TAZ1 | -
MLCL (1-16:1, 2-16:1, 4-16:1):PC (1-18:1, 2-18:1) acyltransferase, mitochondrial membrane | cardiolipin (1-16:1, 2-16:1, 3-18:1, 4-16:1) + 1-acylglycerophosphocholine (18:1) → monolysocardiolipin (1-16:1, 2-16:1, 4-16:1) + phosphatidylcholine (1-18:1, 2-18:1) | mitochondrial membrane | - | TAZ1 | -
MLCL (2-16:1, 3-16:0, 4-18:1):PC (1-18:1, 2-18:1) acyltransferase, mitochondrial membrane | monolysocardiolipin (2-16:1, 3-16:0, 4-18:1) + phosphatidylcholine (1-18:1, 2-18:1) → cardiolipin (1-18:1, 2-16:1, 3-16:0, 4-18:1) + 1-acylglycerophosphocholine (18:1) | mitochondrial membrane | - | TAZ1 | -
CL (1-18:1, 2-16:1, 3-16:0, 4-18:1) phospholipase (3-position), mitochondrial membrane | H2O + cardiolipin (1-18:1, 2-16:1, 3-16:0, 4-18:1) → H+ + palmitate + monolysocardiolipin (1-18:1, 2-16:1, 4-18:1) | mitochondrial membrane | - | CLD1 | -
MLCL (1-18:1, 2-16:1, 4-18:1):PC (1-16:0, 2-16:1) acyltransferase, mitochondrial membrane | monolysocardiolipin (1-18:1, 2-16:1, 4-18:1) + phosphatidylcholine (1-16:0, 2-16:1) → cardiolipin (1-18:1, 2-16:1, 3-16:1, 4-18:1) + 1-acylglycerophosphocholine (16:0) | mitochondrial membrane | - | TAZ1 | -
MLCL (1-18:1, 2-16:1, 4-18:1):PC (1-16:0, 2-16:1) acyltransferase, mitochondrial membrane | cardiolipin (1-18:1, 2-16:1, 3-16:1, 4-18:1) + 1-acylglycerophosphocholine (16:0) → monolysocardiolipin (1-18:1, 2-16:1, 4-18:1) + phosphatidylcholine (1-16:0, 2-16:1) | mitochondrial membrane | - | TAZ1 | -
MLCL (1-18:1, 2-16:1, 4-18:1):PC (1-16:1, 2-16:1) acyltransferase, mitochondrial membrane | monolysocardiolipin (1-18:1, 2-16:1, 4-18:1) + phosphatidylcholine (1-16:1, 2-16:1) → cardiolipin (1-18:1, 2-16:1, 3-16:1, 4-18:1) + 1-acylglycerophosphocholine (16:1) | mitochondrial membrane | - | TAZ1 | -
MLCL (1-18:1, 2-16:1, 4-18:1):PC (1-16:1, 2-16:1) acyltransferase, mitochondrial membrane | cardiolipin (1-18:1, 2-16:1, 3-16:1, 4-18:1) + 1-acylglycerophosphocholine (16:1) → monolysocardiolipin (1-18:1, 2-16:1, 4-18:1) + phosphatidylcholine (1-16:1, 2-16:1) | mitochondrial membrane | - | TAZ1 | -
MLCL (1-18:1, 2-16:1, 4-18:1):PC (1-18:0, 2-16:1) acyltransferase, mitochondrial membrane | monolysocardiolipin (1-18:1, 2-16:1, 4-18:1) + phosphatidylcholine (1-18:0, 2-16:1) → cardiolipin (1-18:1, 2-16:1, 3-16:1, 4-18:1) + 1-acylglycerophosphocholine (18:0) | mitochondrial membrane | - | TAZ1 | -
MLCL (1-18:1, 2-16:1, 4-18:1):PC (1-18:0, 2-16:1) acyltransferase, mitochondrial membrane | cardiolipin (1-18:1, 2-16:1, 3-16:1, 4-18:1) + 1-acylglycerophosphocholine (18:0) → monolysocardiolipin (1-18:1, 2-16:1, 4-18:1) + phosphatidylcholine (1-18:0, 2-16:1) | mitochondrial membrane | - | TAZ1 | -
MLCL (1-18:1, 2-16:1, 4-18:1):PC (1-18:1, 2-16:1) acyltransferase, mitochondrial membrane | monolysocardiolipin (1-18:1, 2-16:1, 4-18:1) + phosphatidylcholine (1-18:1, 2-16:1) → cardiolipin (1-18:1, 2-16:1, 3-16:1, 4-18:1) + 1-acylglycerophosphocholine (18:1) | mitochondrial membrane | - | TAZ1 | -
MLCL (1-18:1, 2-16:1, 4-18:1):PC (1-18:1, 2-16:1) acyltransferase, mitochondrial membrane | cardiolipin (1-18:1, 2-16:1, 3-16:1, 4-18:1) + 1-acylglycerophosphocholine (18:1) → monolysocardiolipin (1-18:1, 2-16:1, 4-18:1) + phosphatidylcholine (1-18:1, 2-16:1) | mitochondrial membrane | - | TAZ1 | -
MLCL (1-18:1, 2-16:1, 4-18:1):PC (1-16:0, 2-18:1) acyltransferase, mitochondrial membrane | monolysocardiolipin (1-18:1, 2-16:1, 4-18:1) + phosphatidylcholine (1-16:0, 2-18:1) → 1-acylglycerophosphocholine (16:0) + cardiolipin (1-18:1, 2-16:1, 3-18:1, 4-18:1) | mitochondrial membrane | - | TAZ1 | -
MLCL (2-16:1, 3-16:0, 4-16:1):PC (1-16:0, 2-16:1) acyltransferase, mitochondrial membrane | cardiolipin (1-16:1, 2-16:1, 3-16:0, 4-16:1) + 1-acylglycerophosphocholine (16:0) → monolysocardiolipin (2-16:1, 3-16:0, 4-16:1) + phosphatidylcholine (1-16:0, 2-16:1) | mitochondrial membrane | - | TAZ1 | -
MLCL (2-16:1, 3-16:0, 4-16:1):PC (1-16:0, 2-16:1) acyltransferase, mitochondrial membrane | monolysocardiolipin (2-16:1, 3-16:0, 4-16:1) + phosphatidylcholine (1-16:0, 2-16:1) → cardiolipin (1-16:1, 2-16:1, 3-16:0, 4-16:1) + 1-acylglycerophosphocholine (16:0) | mitochondrial membrane | - | TAZ1 | -
CL (1-16:1, 2-16:1, 3-16:0, 4-16:1) phospholipase (3-position), mitochondrial membrane | H2O + cardiolipin (1-16:1, 2-16:1, 3-16:0, 4-16:1) → H+ + palmitate + monolysocardiolipin (1-16:1, 2-16:1, 4-16:1) | mitochondrial membrane | - | CLD1 | -
MLCL (2-16:1, 3-16:0, 4-16:1):PC (1-16:1, 2-16:1) acyltransferase, mitochondrial membrane | cardiolipin (1-16:1, 2-16:1, 3-16:0, 4-16:1) + 1-acylglycerophosphocholine (16:1) → monolysocardiolipin (2-16:1, 3-16:0, 4-16:1) + phosphatidylcholine (1-16:1, 2-16:1) | mitochondrial membrane | - | TAZ1 | -
MLCL (2-16:1, 3-16:0, 4-16:1):PC (1-16:1, 2-16:1) acyltransferase, mitochondrial membrane | monolysocardiolipin (2-16:1, 3-16:0, 4-16:1) + phosphatidylcholine (1-16:1, 2-16:1) → cardiolipin (1-16:1, 2-16:1, 3-16:0, 4-16:1) + 1-acylglycerophosphocholine (16:1) | mitochondrial membrane | - | TAZ1 | -
MLCL (2-16:1, 3-16:0, 4-16:1):PC (1-18:0, 2-16:1) acyltransferase, mitochondrial membrane | cardiolipin (1-16:1, 2-16:1, 3-16:0, 4-16:1) + 1-acylglycerophosphocholine (18:0) → monolysocardiolipin (2-16:1, 3-16:0, 4-16:1) + phosphatidylcholine (1-18:0, 2-16:1) | mitochondrial membrane | - | TAZ1 | -
MLCL (2-16:1, 3-16:0, 4-16:1):PC (1-18:0, 2-16:1) acyltransferase, mitochondrial membrane | monolysocardiolipin (2-16:1, 3-16:0, 4-16:1) + phosphatidylcholine (1-18:0, 2-16:1) → cardiolipin (1-16:1, 2-16:1, 3-16:0, 4-16:1) + 1-acylglycerophosphocholine (18:0) | mitochondrial membrane | - | TAZ1 | -
MLCL (2-16:1, 3-16:0, 4-16:1):PC (1-18:1, 2-16:1) acyltransferase, mitochondrial membrane | cardiolipin (1-16:1, 2-16:1, 3-16:0, 4-16:1) + 1-acylglycerophosphocholine (18:1) → monolysocardiolipin (2-16:1, 3-16:0, 4-16:1) + phosphatidylcholine (1-18:1, 2-16:1) | mitochondrial membrane | - | TAZ1 | -
MLCL (2-16:1, 3-16:0, 4-16:1):PC (1-18:1, 2-16:1) acyltransferase, mitochondrial membrane | monolysocardiolipin (2-16:1, 3-16:0, 4-16:1) + phosphatidylcholine (1-18:1, 2-16:1) → cardiolipin (1-16:1, 2-16:1, 3-16:0, 4-16:1) + 1-acylglycerophosphocholine (18:1) | mitochondrial membrane | - | TAZ1 | -
MLCL (2-16:1, 3-16:0, 4-16:1):PC (1-18:1, 2-18:1) acyltransferase, mitochondrial membrane | cardiolipin (1-18:1, 2-16:1, 3-16:0, 4-16:1) + 1-acylglycerophosphocholine (18:1) → monolysocardiolipin (2-16:1, 3-16:0, 4-16:1) + phosphatidylcholine (1-18:1, 2-18:1) | mitochondrial membrane | - | TAZ1 | -
MLCL (2-16:1, 3-16:0, 4-16:1):PC (1-16:0, 2-18:1) acyltransferase, mitochondrial membrane | monolysocardiolipin (2-16:1, 3-16:0, 4-16:1) + phosphatidylcholine (1-16:0, 2-18:1) → cardiolipin (1-18:1, 2-16:1, 3-16:0, 4-16:1) + 1-acylglycerophosphocholine (16:0) | mitochondrial membrane | - | TAZ1 | -
MLCL (2-16:1, 3-16:0, 4-16:1):PC (1-16:0, 2-18:1) acyltransferase, mitochondrial membrane | cardiolipin (1-18:1, 2-16:1, 3-16:0, 4-16:1) + 1-acylglycerophosphocholine (16:0) → monolysocardiolipin (2-16:1, 3-16:0, 4-16:1) + phosphatidylcholine (1-16:0, 2-18:1) | mitochondrial membrane | - | TAZ1 | -
MLCL (2-16:1, 3-16:0, 4-16:1):PC (1-16:1, 2-18:1) acyltransferase, mitochondrial membrane | monolysocardiolipin (2-16:1, 3-16:0, 4-16:1) + phosphatidylcholine (1-16:1, 2-18:1) → cardiolipin (1-18:1, 2-16:1, 3-16:0, 4-16:1) + 1-acylglycerophosphocholine (16:1) | mitochondrial membrane | - | TAZ1 | -
MLCL (2-16:1, 3-16:0, 4-16:1):PC (1-16:1, 2-18:1) acyltransferase, mitochondrial membrane | cardiolipin (1-18:1, 2-16:1, 3-16:0, 4-16:1) + 1-acylglycerophosphocholine (16:1) → monolysocardiolipin (2-16:1, 3-16:0, 4-16:1) + phosphatidylcholine (1-16:1, 2-18:1) | mitochondrial membrane | - | TAZ1 | -
MLCL (2-16:1, 3-16:0, 4-16:1):PC (1-18:0, 2-18:1) acyltransferase, mitochondrial membrane | monolysocardiolipin (2-16:1, 3-16:0, 4-16:1) + phosphatidylcholine (1-18:0, 2-18:1) → cardiolipin (1-18:1, 2-16:1, 3-16:0, 4-16:1) + 1-acylglycerophosphocholine (18:0) | mitochondrial membrane | - | TAZ1 | -
MLCL (2-16:1, 3-16:0, 4-16:1):PC (1-18:0, 2-18:1) acyltransferase, mitochondrial membrane | cardiolipin (1-18:1, 2-16:1, 3-16:0, 4-16:1) + 1-acylglycerophosphocholine (18:0) → monolysocardiolipin (2-16:1, 3-16:0, 4-16:1) + phosphatidylcholine (1-18:0, 2-18:1) | mitochondrial membrane | - | TAZ1 | -
MLCL (2-16:1, 3-18:0, 4-16:1):PC (1-18:0, 2-18:1) acyltransferase, mitochondrial membrane | monolysocardiolipin (2-16:1, 3-18:0, 4-16:1) + phosphatidylcholine (1-18:0, 2-18:1) → cardiolipin (1-18:1, 2-16:1, 3-18:0, 4-16:1) + 1-acylglycerophosphocholine (18:0) | mitochondrial membrane | - | TAZ1 | -
MLCL (2-16:1, 3-18:0, 4-16:1):PC (1-16:1, 2-18:1) acyltransferase, mitochondrial membrane | cardiolipin (1-18:1, 2-16:1, 3-18:0, 4-16:1) + 1-acylglycerophosphocholine (16:1) → monolysocardiolipin (2-16:1, 3-18:0, 4-16:1) + phosphatidylcholine (1-16:1, 2-18:1) | mitochondrial membrane | - | TAZ1 | -
MLCL (2-16:1, 3-18:0, 4-16:1):PC (1-16:1, 2-16:1) acyltransferase, mitochondrial membrane | monolysocardiolipin (2-16:1, 3-18:0, 4-16:1) + phosphatidylcholine (1-16:1, 2-16:1) → cardiolipin (1-16:1, 2-16:1, 3-18:0, 4-16:1) + 1-acylglycerophosphocholine (16:1) | mitochondrial membrane | - | TAZ1 | -
MLCL (2-16:1, 3-18:0, 4-16:1):PC (1-16:0, 2-16:1) acyltransferase, mitochondrial membrane | cardiolipin (1-16:1, 2-16:1, 3-18:0, 4-16:1) + 1-acylglycerophosphocholine (16:0) → monolysocardiolipin (2-16:1, 3-18:0, 4-16:1) + phosphatidylcholine (1-16:0, 2-16:1) | mitochondrial membrane | - | TAZ1 | -
MLCL (2-16:1, 3-18:0, 4-16:1):PC (1-18:0, 2-16:1) acyltransferase, mitochondrial membrane | monolysocardiolipin (2-16:1, 3-18:0, 4-16:1) + phosphatidylcholine (1-18:0, 2-16:1) → cardiolipin (1-16:1, 2-16:1, 3-18:0, 4-16:1) + 1-acylglycerophosphocholine (18:0) | mitochondrial membrane | - | TAZ1 | -
MLCL (2-16:1, 3-18:0, 4-16:1):PC (1-16:1, 2-16:1) acyltransferase, mitochondrial membrane | cardiolipin (1-16:1, 2-16:1, 3-18:0, 4-16:1) + 1-acylglycerophosphocholine (16:1) → monolysocardiolipin (2-16:1, 3-18:0, 4-16:1) + phosphatidylcholine (1-16:1, 2-16:1) | mitochondrial membrane | - | TAZ1 | -
MLCL (2-16:1, 3-18:0, 4-16:1):PC (1-18:1, 2-16:1) acyltransferase, mitochondrial membrane | monolysocardiolipin (2-16:1, 3-18:0, 4-16:1) + phosphatidylcholine (1-18:1, 2-16:1) → cardiolipin (1-16:1, 2-16:1, 3-18:0, 4-16:1) + 1-acylglycerophosphocholine (18:1) | mitochondrial membrane | - | TAZ1 | -
MLCL (2-16:1, 3-18:0, 4-16:1):PC (1-18:0, 2-16:1) acyltransferase, mitochondrial membrane | cardiolipin (1-16:1, 2-16:1, 3-18:0, 4-16:1) + 1-acylglycerophosphocholine (18:0) → monolysocardiolipin (2-16:1, 3-18:0, 4-16:1) + phosphatidylcholine (1-18:0, 2-16:1) | mitochondrial membrane | - | TAZ1 | -
MLCL (2-16:1, 3-18:0, 4-16:1):PC (1-16:0, 2-18:1) acyltransferase, mitochondrial membrane | monolysocardiolipin (2-16:1, 3-18:0, 4-16:1) + phosphatidylcholine (1-16:0, 2-18:1) → cardiolipin (1-18:1, 2-16:1, 3-18:0, 4-16:1) + 1-acylglycerophosphocholine (16:0) | mitochondrial membrane | - | TAZ1 | -
MLCL (2-16:1, 3-18:0, 4-16:1):PC (1-18:0, 2-18:1) acyltransferase, mitochondrial membrane | cardiolipin (1-18:1, 2-16:1, 3-18:0, 4-16:1) + 1-acylglycerophosphocholine (18:0) → monolysocardiolipin (2-16:1, 3-18:0, 4-16:1) + phosphatidylcholine (1-18:0, 2-18:1) | mitochondrial membrane | - | TAZ1 | -
MLCL (2-16:1, 3-18:0, 4-16:1):PC (1-16:1, 2-18:1) acyltransferase, mitochondrial membrane | monolysocardiolipin (2-16:1, 3-18:0, 4-16:1) + phosphatidylcholine (1-16:1, 2-18:1) → cardiolipin (1-18:1, 2-16:1, 3-18:0, 4-16:1) + 1-acylglycerophosphocholine (16:1) | mitochondrial membrane | - | TAZ1 | -
MLCL (2-16:1, 3-18:0, 4-16:1):PC (1-18:1, 2-18:1) acyltransferase, mitochondrial membrane | cardiolipin (1-18:1, 2-16:1, 3-18:0, 4-16:1) + 1-acylglycerophosphocholine (18:1) → monolysocardiolipin (2-16:1, 3-18:0, 4-16:1) + phosphatidylcholine (1-18:1, 2-18:1) | mitochondrial membrane | - | TAZ1 | -
MLCL (2-18:1, 3-16:0, 4-16:1):PC (1-18:1, 2-18:1) acyltransferase, mitochondrial membrane | monolysocardiolipin (2-18:1, 3-16:0, 4-16:1) + phosphatidylcholine (1-18:1, 2-18:1) → 1-acylglycerophosphocholine (18:1) + cardiolipin (1-18:1, 2-18:1, 3-16:0, 4-16:1) | mitochondrial membrane | - | TAZ1 | -
MLCL (2-16:1, 3-18:0, 4-16:1):PC (1-18:1, 2-16:1) acyltransferase, mitochondrial membrane | cardiolipin (1-16:1, 2-16:1, 3-18:0, 4-16:1) + 1-acylglycerophosphocholine (18:1) → monolysocardiolipin (2-16:1, 3-18:0, 4-16:1) + phosphatidylcholine (1-18:1, 2-16:1) | mitochondrial membrane | - | TAZ1 | -
MLCL (2-16:1, 3-16:0, 4-18:1):PC (1-18:1, 2-16:1) acyltransferase, mitochondrial membrane | monolysocardiolipin (2-16:1, 3-16:0, 4-18:1) + phosphatidylcholine (1-18:1, 2-16:1) → cardiolipin (1-16:1, 2-16:1, 3-16:0, 4-18:1) + 1-acylglycerophosphocholine (18:1) | mitochondrial membrane | - | TAZ1 | -
CL (1-16:1, 2-16:1, 3-16:0, 4-18:1) phospholipase (3-position), mitochondrial membrane | H2O + cardiolipin (1-16:1, 2-16:1, 3-16:0, 4-18:1) → H+ + palmitate + monolysocardiolipin (1-16:1, 2-16:1, 4-18:1) | mitochondrial membrane | - | CLD1 | -
MLCL (1-16:1, 2-16:1, 4-18:1):PC (1-16:0, 2-16:1) acyltransferase, mitochondrial membrane | monolysocardiolipin (1-16:1, 2-16:1, 4-18:1) + phosphatidylcholine (1-16:0, 2-16:1) → cardiolipin (1-16:1, 2-16:1, 3-16:1, 4-18:1) + 1-acylglycerophosphocholine (16:0) | mitochondrial membrane | - | TAZ1 | -
MLCL (1-16:1, 2-16:1, 4-18:1):PC (1-16:0, 2-16:1) acyltransferase, mitochondrial membrane | cardiolipin (1-16:1, 2-16:1, 3-16:1, 4-18:1) + 1-acylglycerophosphocholine (16:0) → monolysocardiolipin (1-16:1, 2-16:1, 4-18:1) + phosphatidylcholine (1-16:0, 2-16:1) | mitochondrial membrane | - | TAZ1 | -
MLCL (1-16:1, 2-16:1, 4-18:1):PC (1-16:1, 2-16:1) acyltransferase, mitochondrial membrane | monolysocardiolipin (1-16:1, 2-16:1, 4-18:1) + phosphatidylcholine (1-16:1, 2-16:1) → cardiolipin (1-16:1, 2-16:1, 3-16:1, 4-18:1) + 1-acylglycerophosphocholine (16:1) | mitochondrial membrane | - | TAZ1 | -
MLCL (1-16:1, 2-16:1, 4-18:1):PC (1-16:1, 2-16:1) acyltransferase, mitochondrial membrane | cardiolipin (1-16:1, 2-16:1, 3-16:1, 4-18:1) + 1-acylglycerophosphocholine (16:1) → monolysocardiolipin (1-16:1, 2-16:1, 4-18:1) + phosphatidylcholine (1-16:1, 2-16:1) | mitochondrial membrane | - | TAZ1 | -
MLCL (1-16:1, 2-16:1, 4-18:1):PC (1-18:0, 2-16:1) acyltransferase, mitochondrial membrane | monolysocardiolipin (1-16:1, 2-16:1, 4-18:1) + phosphatidylcholine (1-18:0, 2-16:1) → cardiolipin (1-16:1, 2-16:1, 3-16:1, 4-18:1) + 1-acylglycerophosphocholine (18:0) | mitochondrial membrane | - | TAZ1 | -
MLCL (1-16:1, 2-16:1, 4-18:1):PC (1-18:0, 2-16:1) acyltransferase, mitochondrial membrane | cardiolipin (1-16:1, 2-16:1, 3-16:1, 4-18:1) + 1-acylglycerophosphocholine (18:0) → monolysocardiolipin (1-16:1, 2-16:1, 4-18:1) + phosphatidylcholine (1-18:0, 2-16:1) | mitochondrial membrane | - | TAZ1 | -
MLCL (1-16:1, 2-16:1, 4-18:1):PC (1-18:1, 2-16:1) acyltransferase, mitochondrial membrane | monolysocardiolipin (1-16:1, 2-16:1, 4-18:1) + phosphatidylcholine (1-18:1, 2-16:1) → cardiolipin (1-16:1, 2-16:1, 3-16:1, 4-18:1) + 1-acylglycerophosphocholine (18:1) | mitochondrial membrane | - | TAZ1 | -
MLCL (1-16:1, 2-16:1, 4-18:1):PC (1-18:1, 2-16:1) acyltransferase, mitochondrial membrane | cardiolipin (1-16:1, 2-16:1, 3-16:1, 4-18:1) + 1-acylglycerophosphocholine (18:1) → monolysocardiolipin (1-16:1, 2-16:1, 4-18:1) + phosphatidylcholine (1-18:1, 2-16:1) | mitochondrial membrane | - | TAZ1 | -
MLCL (1-16:1, 2-16:1, 4-18:1):PC (1-16:0, 2-18:1) acyltransferase, mitochondrial membrane | monolysocardiolipin (1-16:1, 2-16:1, 4-18:1) + phosphatidylcholine (1-16:0, 2-18:1) → 1-acylglycerophosphocholine (16:0) + cardiolipin (1-16:1, 2-16:1, 3-18:1, 4-18:1) | mitochondrial membrane | - | TAZ1 | -
MLCL (2-16:1, 3-16:0, 4-18:1):PC (1-16:0, 2-16:1) acyltransferase, mitochondrial membrane | cardiolipin (1-16:1, 2-16:1, 3-16:0, 4-18:1) + 1-acylglycerophosphocholine (16:0) → monolysocardiolipin (2-16:1, 3-16:0, 4-18:1) + phosphatidylcholine (1-16:0, 2-16:1) | mitochondrial membrane | - | TAZ1 | -
MLCL (2-16:1, 3-16:0, 4-18:1):PC (1-16:0, 2-16:1) acyltransferase, mitochondrial membrane | monolysocardiolipin (2-16:1, 3-16:0, 4-18:1) + phosphatidylcholine (1-16:0, 2-16:1) → cardiolipin (1-16:1, 2-16:1, 3-16:0, 4-18:1) + 1-acylglycerophosphocholine (16:0) | mitochondrial membrane | - | TAZ1 | -
MLCL (2-16:1, 3-16:0, 4-18:1):PC (1-16:1, 2-16:1) acyltransferase, mitochondrial membrane | cardiolipin (1-16:1, 2-16:1, 3-16:0, 4-18:1) + 1-acylglycerophosphocholine (16:1) → monolysocardiolipin (2-16:1, 3-16:0, 4-18:1) + phosphatidylcholine (1-16:1, 2-16:1) | mitochondrial membrane | - | TAZ1 | -
MLCL (2-16:1, 3-16:0, 4-18:1):PC (1-16:1, 2-16:1) acyltransferase, mitochondrial membrane | monolysocardiolipin (2-16:1, 3-16:0, 4-18:1) + phosphatidylcholine (1-16:1, 2-16:1) → cardiolipin (1-16:1, 2-16:1, 3-16:0, 4-18:1) + 1-acylglycerophosphocholine (16:1) | mitochondrial membrane | - | TAZ1 | -
MLCL (2-16:1, 3-16:0, 4-18:1):PC (1-18:0, 2-16:1) acyltransferase, mitochondrial membrane | cardiolipin (1-16:1, 2-16:1, 3-16:0, 4-18:1) + 1-acylglycerophosphocholine (18:0) → monolysocardiolipin (2-16:1, 3-16:0, 4-18:1) + phosphatidylcholine (1-18:0, 2-16:1) | mitochondrial membrane | - | TAZ1 | -
MLCL (2-16:1, 3-16:0, 4-18:1):PC (1-18:0, 2-16:1) acyltransferase, mitochondrial membrane | monolysocardiolipin (2-16:1, 3-16:0, 4-18:1) + phosphatidylcholine (1-18:0, 2-16:1) → cardiolipin (1-16:1, 2-16:1, 3-16:0, 4-18:1) + 1-acylglycerophosphocholine (18:0) | mitochondrial membrane | - | TAZ1 | -
MLCL (2-16:1, 3-16:0, 4-18:1):PC (1-18:1, 2-16:1) acyltransferase, mitochondrial membrane | cardiolipin (1-16:1, 2-16:1, 3-16:0, 4-18:1) + 1-acylglycerophosphocholine (18:1) → monolysocardiolipin (2-16:1, 3-16:0, 4-18:1) + phosphatidylcholine (1-18:1, 2-16:1) | mitochondrial membrane | - | TAZ1 | -
MLCL (2-16:1, 3-16:0, 4-18:1):PC (1-16:0, 2-18:1) acyltransferase, mitochondrial membrane | monolysocardiolipin (2-16:1, 3-16:0, 4-18:1) + phosphatidylcholine (1-16:0, 2-18:1) → cardiolipin (1-18:1, 2-16:1, 3-16:0, 4-18:1) + 1-acylglycerophosphocholine (16:0) | mitochondrial membrane | - | TAZ1 | -
MLCL (2-16:1, 3-16:0, 4-18:1):PC (1-16:0, 2-18:1) acyltransferase, mitochondrial membrane | cardiolipin (1-18:1, 2-16:1, 3-16:0, 4-18:1) + 1-acylglycerophosphocholine (16:0) → monolysocardiolipin (2-16:1, 3-16:0, 4-18:1) + phosphatidylcholine (1-16:0, 2-18:1) | mitochondrial membrane | - | TAZ1 | -